CoA synthesis in Campylobacter jejuni subsp jejuni P110B
Subsystem of AGORA2 Campylobacter jejuni subsp jejuni P110B, a genome-scale metabolic model of Campylobacter jejuni subsp jejuni P110B, version 2.01. It holds 12 reactions and 11 genes.

1. acyl-carrier protein synthase (ACPS1), EC 2.7.8.7
   apoprotein + Coenzyme A → acyl carrier protein + proton + adenosine 3,5-bismonophosphate(4-)  (cytosol)
   Genes: CJJP110B_RS0104075

2. ATP:Pantothenate 4-Phosphotransferase (r0578), EC 2.7.1.33
   ATP + pantetheine ⇌ ADP + proton + Pantetheine 4-phosphate  (cytosol)
   Genes: 885273.3.1325_9.peg

3. Phosphopantetheine Adenylyltransferase (Ec 2.7.7.3) (PTPAT)
   ATP + proton + Pantetheine 4-phosphate → Dephospho-CoA + Diphosphate  (cytosol)
   Genes: 885273.3.363_15.peg

4. Dephospho Coenzyme A Kinase (DPCOAK), EC 2.7.1.24
   ATP + Dephospho-CoA → ADP + Coenzyme A + proton  (cytosol)
   Genes: 885273.3.1470_12.peg

5. 2 dehydropantoate formaldehyde lyase 3 methyl 2 oxobutanoate forming (2DHPL)
   2-Dehydropantoate ⇌ 3-methyl-2-oxobutanoate + formaldehyde  (cytosol)
   Genes: CJJP110B_RS0102820

6. 3-methyl-2-oxobutanoate hydroxymethyltransferase (MOHMT), EC 2.1.2.11
   3-methyl-2-oxobutanoate + Water + 5,10-Methylenetetrahydrofolate → 2-Dehydropantoate + 5,6,7,8-Tetrahydrofolate  (cytosol)
   Genes: 885273.3.1422.peg

7. 2 dehydropantoate 2 reductase (DPRr), EC 1.1.1.169
   2-Dehydropantoate + proton + Nicotinamide adenine dinucleotide phosphate - reduced ⇌ Nicotinamide adenine dinucleotide phosphate + (R)-Pantoate  (cytosol)
   Genes: WP_002858483.1 or CJJP110B_RS0105930

8. pantothenate synthase (PANTS), EC 6.3.2.1
   beta-alanine + ATP + (R)-Pantoate → AMP + proton + (R)-Pantothenate + Diphosphate  (cytosol)
   Genes: 885273.3.1423.peg

9. Pantothenate Kinase (PNTK), EC 2.7.1.33
   ATP + (R)-Pantothenate → D-4-Phosphopantothenate + ADP + proton  (cytosol)
   Genes: 885273.3.1325_9.peg

10. Phosphopantothenate-Cysteine Ligase (PPNCL3), EC 6.3.2.-, 6.3.2.5
   D-4-Phosphopantothenate + ATP + L-cysteine → N-((R)-4-Phosphopantothenoyl)-L-cysteine + AMP + proton + Diphosphate  (cytosol)
   Genes: CJJP110B_RS0102170

11. Phosphopantothenoylcysteine Decarboxylase (PPCDC), EC 4.1.1.36
   N-((R)-4-Phosphopantothenoyl)-L-cysteine + proton → Carbon dioxide + Pantetheine 4-phosphate  (cytosol)
   Genes: 885273.3.417.peg

12. (R)-4-Phosphopantothenate:L-Cysteine Ligase Ec:6.3.2.5 (r0671)
   D-4-Phosphopantothenate + CTP + L-cysteine → N-((R)-4-Phosphopantothenoyl)-L-cysteine + CMP + proton + Diphosphate  (cytosol)
   Genes: 885273.3.417.peg